A KEGG organism pathway
Organism: Pseudomonas sp. MPC6
Projected from a reference pathway through KEGG orthologs, so not all of it need apply to this organism.
Only part of this genome's gene assignments is listed here.

Reactions
  Toluate => cis-1,2-Dihydroxy-4-methylcyclohexa-3,5-diene-1-carboxylate. Toluate + Oxygen + NADH + H+ <=> cis-1,2-Dihydroxy-4-methylcyclohexa-3,5-diene-1-carboxylate + NAD+ (R05290, EC 1.14.12.-). Catalysed by benzoate/toluate 1,2-dioxygenase subunit beta: benB (ELQ88_21295).
  o-Toluate => 1,2-Dihydroxy-6-methylcyclohexa-3,5-dienecarboxylate. o-Toluate + Oxygen + NADH + H+ <=> 1,2-Dihydroxy-6-methylcyclohexa-3,5-dienecarboxylate + NAD+ (R05428, EC 1.14.12.-). Catalysed by benzoate/toluate 1,2-dioxygenase subunit beta: benB.
  m-Methylbenzoate => 1,6-Dihydroxy-5-methylcyclohexa-2,4-dienecarboxylate. m-Methylbenzoate + NADH + Oxygen + H+ <=> 1,6-Dihydroxy-5-methylcyclohexa-2,4-dienecarboxylate + NAD+ (R05665, EC 1.14.12.-). Catalysed by benzoate/toluate 1,2-dioxygenase subunit beta: benB.
  Toluate => cis-1,2-Dihydroxy-4-methylcyclohexa-3,5-diene-1-carboxylate. Toluate + Oxygen + NADPH + H+ <=> cis-1,2-Dihydroxy-4-methylcyclohexa-3,5-diene-1-carboxylate + NADP+ (R05291, EC 1.14.12.-). Catalysed by benzoate/toluate 1,2-dioxygenase subunit beta: benB.

Name of this pathway: Xylene degradation - Pseudomonas sp. MPC6
KEGG pathway psmp00622
Class: Metabolism > Xenobiotics biodegradation and metabolism
